PSTv1 (gregmedlock/psy_recon): D-Glutamine and D-glutamate metabolism
Organism: an organism or community that the file does not name
3 reactions and 3 genes.
The model file names no subsystems; reactions are grouped by the subsystem or pathway that their identifiers have in BiGG, VMH, KEGG or MetaCyc, so a group may be only a fragment of its pathway.

1. glutamate racemase (rxn00193_c), EC 5.1.1.3
   L-Glutamate <=> D-Glutamate  (cytosol)
   Genes: PSPTO_1112

2. UDP-N-acetylmuramoyl-L-alanine:D-glutamate ligase(ADP-forming) (rxn02008_c), EC 6.3.2.9
   ATP + D-Glutamate + UDP-N-acetylmuramoyl-L-alanine => ADP + Phosphate + H+ + UDP-N-acetylmuramoyl-L-alanyl-D-glutamate  (cytosol)
   Genes: PSPTO_4410

3. UDP-N-acetylmuramate:L-alanine ligase (ADP-forming) (rxn02286_c), EC 6.3.2.8
   UDP-MurNAc + ATP + L-Alanine => UDP-N-acetylmuramoyl-L-alanine + ADP + Phosphate + H+  (cytosol)
   Genes: PSPTO_4407

Genes: PSPTO_1112, PSPTO_4407, PSPTO_4410